39777.9 (emmamglass/PATHGENN): fatty acid beta-oxidation II (peroxisome)
Organism: Veillonella atypica
3 reactions and 2 genes.
The model file names no subsystems; reactions are grouped by the subsystem or pathway that their identifiers have in BiGG, VMH, KEGG or MetaCyc, so a group may be only a fragment of its pathway.
The model names genes by KEGG entries, such as ctc:CTC_01387. These are probably homologs, not this organism's own genes.

1. Acyl-Coa Oxidase (rxn35693_c), EC 1.3.3.6
   O2 + Hexanoyl-CoA => H2O2 + (2E)-Hexenoyl-CoA  (cytosol)
   Genes: ctc:CTC_01387 or dalk:DSCA_58830

2. Acyl-Coa Oxidase (rxn35692_c), EC 1.3.3.6
   Myristoyl-CoA + O2 => (2E)-Tetradecenoyl-CoA + H2O2  (cytosol)
   Genes: dalk:DSCA_58830

3. Acyl-Coa Oxidase (rxn35691_c), EC 1.3.3.6
   O2 + Palmitoyl-CoA => (2E)-Hexadecenoyl-CoA + H2O2  (cytosol)
   Genes: dalk:DSCA_58830

Genes: ctc:CTC_01387, dalk:DSCA_58830